One subsystem of AGORA2 Clostridium botulinum F str 230613, a genome-scale metabolic model of Clostridium botulinum F str 230613, version 2.01: 111 reactions and 8 genes.

reaction | equation | compartment | EC | gene rule | PMID
10-methyl-undecanoyl-ACPmalonyl-[acyl-carrier-protein] C-acyltransferase (decarboxylating) | 10-methyl-undecanoyl-ACP + H+ + Malonyl-[acyl-carrier protein] -> 12-methyl-3-oxo-tridecanoyl-ACP + acyl carrier protein + CO2 | cytosol | 2.3.1.41 | (g.3249.peg.1012 or g.3249.peg.3809) and (g.3249.peg.3379) | -
12-methyl-3-oxo-tridecanoyl-ACPNADP+ oxidoreductase | 12-methyl-3-oxo-tridecanoyl-ACP + H+ + NADPH <-> 12-methyl-3-hydroxy-tridecanoyl-ACP + NADP+ | cytosol | 1.1.1.100 | g.3249.peg.3340 or g.3249.peg.3971 | -
3-oxoacyl-[acyl-carrier-protein] synthase (n-C12:1) | cis-dec-3-enoyl-[acyl-carrier protein] (n-C10:1) + H+ + Malonyl-[acyl-carrier protein] -> 3-oxo-cis-dodec-5-enoyl-[acyl-carrier protein] + acyl carrier protein + CO2 | cytosol | 2.3.1.41 | - | -
12-methyl-tridecanoyl-ACPmalonyl-[acyl-carrier-protein] C-acyltransferase (decarboxylating) | 12-methyl-tridecanoyl-ACP + H+ + Malonyl-[acyl-carrier protein] -> 14-methyl-3-oxo-pentadecanoyl-ACP + acyl carrier protein + CO2 | cytosol | 2.3.1.41 | (g.3249.peg.3379) and (g.3249.peg.1012 or g.3249.peg.3809) | -
14-methyl-3-oxo-pentadecanoyl-ACPNADP+ oxidoreductase | 14-methyl-3-oxo-pentadecanoyl-ACP + H+ + NADPH <-> 14-methyl-3-hydroxy-pentadecanoyl-ACP + NADP+ | cytosol | 1.1.1.100 | g.3249.peg.3971 or g.3249.peg.3340 | -
3-oxoacyl-[acyl-carrier-protein] synthase (n-C16:1) | H+ + Malonyl-[acyl-carrier protein] + cis-tetradec-7-enoyl-[acyl-carrier protein] (n-C14:1) -> 3-oxo-cis-palm-9-eoyl-[acyl-carrier protein] + acyl carrier protein + CO2 | cytosol | 2.3.1.41 | - | -
3-oxoacyl-[acyl-carrier-protein] synthase (n-C18:1) | H+ + cis-hexadec-9-enoyl-[acyl-carrier protein] (n-C16:1) + Malonyl-[acyl-carrier protein] -> 3-oxo-cis-vacc-11-enoyl-[acyl-carrier protein] + acyl carrier protein + CO2 | cytosol | 2.3.1.41 | - | -
2-methylpropionyl-ACPmalonyl-[acyl-carrier-protein] C-acyltransferase (decarboxylating) | 2-methylpropionyl-ACP,isobutyryl-ACP + H+ + Malonyl-[acyl-carrier protein] -> 4-methyl-3-oxo-pentanoyl-ACP + acyl carrier protein + CO2 | cytosol | 2.3.1.41 | (g.3249.peg.3379) and (g.3249.peg.1012 or g.3249.peg.3809) | -
4-methyl-3-oxo-pentanoyl-ACPNADP+ oxidoreductase | 4-methyl-3-oxo-pentanoyl-ACP + H+ + NADPH <-> 4-methyl-3-hydroxy-pentanoyl-ACP + NADP+ | cytosol | 1.1.1.100 | g.3249.peg.3340 or g.3249.peg.3971 | -
3-methylbutanoyl-ACPmalonyl-[acyl-carrier-protein] C-acyltransferase (decarboxylating) | 3-methylbutanoyl-ACP,isovaleryl-ACP + H+ + Malonyl-[acyl-carrier protein] -> 5-methyl-3-oxo-hexanoyl-ACP + acyl carrier protein + CO2 | cytosol | 2.3.1.41 | (g.3249.peg.1012 or g.3249.peg.3809) and (g.3249.peg.3379) | -
5-methyl-3-oxo-hexanoyl-ACPNADP+ oxidoreductase | 5-methyl-3-oxo-hexanoyl-ACP + H+ + NADPH <-> 5-methyl-3-hydroxy-hexanoyl-ACP + NADP+ | cytosol | 1.1.1.100 | g.3249.peg.3971 or g.3249.peg.3340 | -
5-methyl-3-hydroxy-hexanoyl-ACP hydro-lyase | 5-methyl-3-hydroxy-hexanoyl-ACP -> 5-methyl-trans-hex-2-enoyl-ACP + H2O | cytosol | 4.2.1.59 | - | -
5mthex2eACP[c][e]:nad[c]P+ oxidoreductase (A-specific) | 5-methyl-trans-hex-2-enoyl-ACP + H+ + NADPH -> 5-methyl-hexanoyl-ACP + NADP+ | cytosol | 1.3.1.10 | - | -
5-methyl-hexanoyl-ACPmalonyl-[acyl-carrier-protein] C-acyltransferase (decarboxylating) | 5-methyl-hexanoyl-ACP + H+ + Malonyl-[acyl-carrier protein] -> 7-methyl-3-oxo-octanoyl-ACP + acyl carrier protein + CO2 | cytosol | 2.3.1.41 | (g.3249.peg.3379) and (g.3249.peg.1012 or g.3249.peg.3809) | -
7-methyl-3-oxo-octanoyl-ACPNADP+ oxidoreductase | 7-methyl-3-oxo-octanoyl-ACP + H+ + NADPH <-> 7-methyl-3-hydroxy-octanoyl-ACP + NADP+ | cytosol | 1.1.1.100 | g.3249.peg.3340 or g.3249.peg.3971 | -
7-methyl-3-hydroxy-octanoyl-ACP hydro-lyase | 7-methyl-3-hydroxy-octanoyl-ACP -> 7-methyl-trans-oct-2-enoyl-ACP + H2O | cytosol | 4.2.1.59 | - | -
7mtoct2eACP[c][e]:nad[c]P+ oxidoreductase (A-specific) | 7-methyl-trans-oct-2-enoyl-ACP + H+ + NADPH -> 7-methyl-octanoyl-ACP + NADP+ | cytosol | 1.3.1.10 | - | -
7-methyl-octanoyl-ACPmalonyl-[acyl-carrier-protein] C-acyltransferase (decarboxylating) | 7-methyl-octanoyl-ACP + H+ + Malonyl-[acyl-carrier protein] -> 9-methyl-3-oxo-decanoyl-ACP + acyl carrier protein + CO2 | cytosol | 2.3.1.41 | (g.3249.peg.3379) and (g.3249.peg.3809 or g.3249.peg.1012) | -
9-methyl-3-oxo-decanoyl-ACPNADP+ oxidoreductase | 9-methyl-3-oxo-decanoyl-ACP + H+ + NADPH <-> 9-methyl-3-hydroxy-decanoyl-ACP + NADP+ | cytosol | 1.1.1.100 | g.3249.peg.3340 or g.3249.peg.3971 | -
9-methyl-3-hydroxy-decanoyl-ACP hydro-lyase | 9-methyl-3-hydroxy-decanoyl-ACP -> 9-methyl-trans-dec-2-enoyl-ACP + H2O | cytosol | 4.2.1.59 | - | -
9-methyl-trans-dec-2-enoyl-ACPNAD+ oxidoreductase (A-specific) | 9-methyl-trans-dec-2-enoyl-ACP + H+ + NADH -> 9-methyl-decanoyl-ACP + NAD+ | cytosol | 1.3.1.9 | - | -
9-methyl-decanoyl-ACPmalonyl-[acyl-carrier-protein] C-acyltransferase (decarboxylating) | 9-methyl-decanoyl-ACP + H+ + Malonyl-[acyl-carrier protein] -> 11-methyl-3-oxo-dodecanoyl-ACP + acyl carrier protein + CO2 | cytosol | 2.3.1.41 | (g.3249.peg.3379) and (g.3249.peg.3809 or g.3249.peg.1012) | -
11-methyl-3-oxo-dodecanoyl-ACPNADP+ oxidoreductase | 11-methyl-3-oxo-dodecanoyl-ACP + H+ + NADPH <-> 11-methyl-3-hydroxy-dodecanoyl-ACP + NADP+ | cytosol | 1.1.1.100 | g.3249.peg.3971 or g.3249.peg.3340 | -
11-methyl-3-hydroxy-dodecanoyl-ACP hydro-lyase | 11-methyl-3-hydroxy-dodecanoyl-ACP -> 11-methyl-trans-dodec-2-enoyl-ACP + H2O | cytosol | 4.2.1.59 | - | -
11-methyl-trans-dodec-2-enoyl-ACPNAD+ oxidoreductase (A-specific) | 11-methyl-trans-dodec-2-enoyl-ACP + H+ + NADH -> 11-methyl-dodecanoyl-ACP + NAD+ | cytosol | 1.3.1.9 | - | -
11-methyl-dodecanoyl-ACPmalonyl-[acyl-carrier-protein] C-acyltransferase (decarboxylating) | 11-methyl-dodecanoyl-ACP + H+ + Malonyl-[acyl-carrier protein] -> 13-methyl-3-oxo-tetra-decanoyl-ACP + acyl carrier protein + CO2 | cytosol | 2.3.1.41 | (g.3249.peg.3379) and (g.3249.peg.1012 or g.3249.peg.3809) | -
13-methyl-3-oxo-tetra-decanoyl-ACPNADP+ oxidoreductase | 13-methyl-3-oxo-tetra-decanoyl-ACP + H+ + NADPH <-> 13-methyl-3-hydroxy-tetra-decanoyl-ACP + NADP+ | cytosol | 1.1.1.100 | g.3249.peg.3971 or g.3249.peg.3340 | -
13-methyl-3-hydroxy-tetra-decanoyl-ACP hydro-lyase | 13-methyl-3-hydroxy-tetra-decanoyl-ACP -> 13-methyl-trans-tetra-dec-2-enoyl-ACP + H2O | cytosol | 4.2.1.59 | - | -
13-methyl-trans-tetra-dec-2-enoyl-ACPNAD+ oxidoreductase (A-specific) | 13-methyl-trans-tetra-dec-2-enoyl-ACP + H+ + NADH -> 13-methyl-tetra-decanoyl-ACP + NAD+ | cytosol | 1.3.1.9 | - | -
13-methyl-tetra-decanoyl-ACPmalonyl-[acyl-carrier-protein] C-acyltransferase (decarboxylating) | 13-methyl-tetra-decanoyl-ACP + H+ + Malonyl-[acyl-carrier protein] -> 15-methyl-3-oxo-hexa-decanoyl-ACP + acyl carrier protein + CO2 | cytosol | 2.3.1.41 | (g.3249.peg.3379) and (g.3249.peg.1012 or g.3249.peg.3809) | -
15-methyl-3-oxo-hexa-decanoyl-ACPNADP+ oxidoreductase | 15-methyl-3-oxo-hexa-decanoyl-ACP + H+ + NADPH <-> 15-methyl-3-hydroxy-hexa-decanoyl-ACP + NADP+ | cytosol | 1.1.1.100 | g.3249.peg.3971 or g.3249.peg.3340 | -
15-methyl-3-hydroxy-hexa-decanoyl-ACP hydro-lyase | 15-methyl-3-hydroxy-hexa-decanoyl-ACP -> 15-methyl-trans-hexa-dec-2-enoyl-ACP + H2O | cytosol | 4.2.1.59 | - | -
15-methyl-trans-hexa-dec-2-enoyl-ACPNAD+ oxidoreductase (A-specific) | 15-methyl-trans-hexa-dec-2-enoyl-ACP + H+ + NADH -> 15-methyl-hexa-decanoyl-ACP + NAD+ | cytosol | 1.3.1.9 | - | -
4-methyl-3-oxo-hexanoyl-ACPmalonyl-[acyl-carrier-protein] C-acyltransferase (decarboxylating) | 2-methylbutanoyl-ACP,2-methylbutyryl-ACP + H+ + Malonyl-[acyl-carrier protein] -> 4-methyl-3-oxo-hexanoyl-ACP + acyl carrier protein + CO2 | cytosol | 2.3.1.41 | (g.3249.peg.3379) and (g.3249.peg.3809 or g.3249.peg.1012) | -
4-methyl-3-oxo-hexanoyl-ACPNADP+ oxidoreductase | 4-methyl-3-oxo-hexanoyl-ACP + H+ + NADPH <-> 4-methyl-3-hydroxy-hexanoyl-ACP + NADP+ | cytosol | 1.1.1.100 | g.3249.peg.3340 or g.3249.peg.3971 | -
4-methyl-3-hydroxy-hexanoyl-ACP hydro-lyase | 4-methyl-3-hydroxy-hexanoyl-ACP -> 4-methyl-trans-hex-2-enoyl-ACP + H2O | cytosol | 4.2.1.59 | - | -
4mthex2eACP[c][e]:nad[c]P+ oxidoreductase (A-specific) | 4-methyl-trans-hex-2-enoyl-ACP + H+ + NADPH -> 4-methyl-hexanoyl-ACP + NADP+ | cytosol | 1.3.1.10 | - | -
4-methyl-hexanoyl-ACPmalonyl-[acyl-carrier-protein] C-acyltransferase (decarboxylating) | 4-methyl-hexanoyl-ACP + H+ + Malonyl-[acyl-carrier protein] -> 6-methyl-3-oxo-octanoyl-ACP + acyl carrier protein + CO2 | cytosol | 2.3.1.41 | (g.3249.peg.1012 or g.3249.peg.3809) and (g.3249.peg.3379) | -
6-methyl-3-oxo-octanoyl-ACPNADP+ oxidoreductase | 6-methyl-3-oxo-octanoyl-ACP + H+ + NADPH <-> 6-methyl-3-hydroxy-octanoyl-ACP + NADP+ | cytosol | 1.1.1.100 | g.3249.peg.3340 or g.3249.peg.3971 | -
6-methyl-3-hydroxy-octanoyl-ACP hydro-lyase | 6-methyl-3-hydroxy-octanoyl-ACP -> 6-methyl-trans-oct-2-enoyl-ACP + H2O | cytosol | 4.2.1.59 | - | -
6-methyl-trans-oct-2-enoyl-ACPNAD+ oxidoreductase (A-specific) | 6-methyl-trans-oct-2-enoyl-ACP + H+ + NADH -> 6-methyl-octanoyl-ACP + NAD+ | cytosol | 1.3.1.9 | - | -
6-methyl-octanoyl-ACPmalonyl-[acyl-carrier-protein] C-acyltransferase (decarboxylating) | 6-methyl-octanoyl-ACP + H+ + Malonyl-[acyl-carrier protein] -> 8-methyl-3-oxo-decanoyl-ACP + acyl carrier protein + CO2 | cytosol | 2.3.1.41 | (g.3249.peg.3809 or g.3249.peg.1012) and (g.3249.peg.3379) | -
8-methyl-3-oxo-decanoyl-ACPNADP+ oxidoreductase | 8-methyl-3-oxo-decanoyl-ACP + H+ + NADPH <-> 8-methyl-3-hydroxy-decanoyl-ACP + NADP+ | cytosol | 1.1.1.100 | g.3249.peg.3971 or g.3249.peg.3340 | -
8-methyl-3-hydroxy-decanoyl-ACP hydro-lyase | 8-methyl-3-hydroxy-decanoyl-ACP -> 8-methyl-trans-dec-2-enoyl-ACP + H2O | cytosol | 4.2.1.59 | - | -
8-methyl-trans-dec-2-enoyl-ACPNAD+ oxidoreductase (A-specific) | 8-methyl-trans-dec-2-enoyl-ACP + H+ + NADH -> 8-methyl-decanoyl-ACP + NAD+ | cytosol | 1.3.1.9 | - | -
8-methyl-decanoyl-ACPmalonyl-[acyl-carrier-protein] C-acyltransferase (decarboxylating) | 8-methyl-decanoyl-ACP + H+ + Malonyl-[acyl-carrier protein] -> 10-methyl-3-oxo-dodecanoyl-ACP + acyl carrier protein + CO2 | cytosol | 2.3.1.41 | (g.3249.peg.1012 or g.3249.peg.3809) and (g.3249.peg.3379) | -
10-methyl-3-oxo-dodecanoyl-ACPNADP+ oxidoreductase | 10-methyl-3-oxo-dodecanoyl-ACP + H+ + NADPH <-> 10-methyl-3-hydroxy-dodecanoyl-ACP + NADP+ | cytosol | 1.1.1.100 | g.3249.peg.3971 or g.3249.peg.3340 | -
10-methyl-3-hydroxy-dodecanoyl-ACP hydro-lyase | 10-methyl-3-hydroxy-dodecanoyl-ACP -> 10-methyl-trans-dodec-2-enoyl-ACP + H2O | cytosol | 4.2.1.59 | - | -
10mtddec2eACP[c][e]:nad[c]P+ oxidoreductase (A-specific) | 10-methyl-trans-dodec-2-enoyl-ACP + H+ + NADPH -> 10-methyl-dodecanoyl-ACP + NADP+ | cytosol | 1.3.1.10 | - | -
10-methyl-dodecanoyl-ACPmalonyl-[acyl-carrier-protein] C-acyltransferase (decarboxylating) | 10-methyl-dodecanoyl-ACP + H+ + Malonyl-[acyl-carrier protein] -> 12-methyl-3-oxo-tetra-decanoyl-ACP + acyl carrier protein + CO2 | cytosol | 2.3.1.41 | (g.3249.peg.1012 or g.3249.peg.3809) and (g.3249.peg.3379) | -
12-methyl-3-oxo-tetra-decanoyl-ACPNADP+ oxidoreductase | 12-methyl-3-oxo-tetra-decanoyl-ACP + H+ + NADPH <-> 12-methyl-3-hydroxy-tetra-decanoyl-ACP + NADP+ | cytosol | 1.1.1.100 | g.3249.peg.3340 or g.3249.peg.3971 | -
12-methyl-3-hydroxy-tetra-decanoyl-ACP hydro-lyase | 12-methyl-3-hydroxy-tetra-decanoyl-ACP -> 12-methyl-trans-tetra-dec-2-enoyl-ACP + H2O | cytosol | 4.2.1.59 | - | -
12-methyl-trans-tetra-dec-2-enoyl-ACPNAD+ oxidoreductase (A-specific) | 12-methyl-trans-tetra-dec-2-enoyl-ACP + H+ + NADH -> 12-methyl-tetra-decanoyl-ACP + NAD+ | cytosol | 1.3.1.9 | - | -
12-methyl-tetra-decanoyl-ACPmalonyl-[acyl-carrier-protein] C-acyltransferase (decarboxylating) | 12-methyl-tetra-decanoyl-ACP + H+ + Malonyl-[acyl-carrier protein] -> 14-methyl-3-oxo-hexa-decanoyl-ACP + acyl carrier protein + CO2 | cytosol | 2.3.1.41 | (g.3249.peg.1012 or g.3249.peg.3809) and (g.3249.peg.3379) | -
14-methyl-3-oxo-hexa-decanoyl-ACPNADP+ oxidoreductase | 14-methyl-3-oxo-hexa-decanoyl-ACP + H+ + NADPH <-> 14-methyl-3-hydroxy-hexa-decanoyl-ACP + NADP+ | cytosol | 1.1.1.100 | g.3249.peg.3971 or g.3249.peg.3340 | -
14-methyl-3-hydroxy-hexa-decanoyl-ACP hydro-lyase | 14-methyl-3-hydroxy-hexa-decanoyl-ACP -> 14-methyl-trans-hexa-dec-2-enoyl-ACP + H2O | cytosol | 4.2.1.59 | - | -
14mtpalm2eACP[c][e]:nad[c]P+ oxidoreductase (A-specific) | 14-methyl-trans-hexa-dec-2-enoyl-ACP + H+ + NADPH -> 14-methyl-hexa-decanoyl-ACP + NADP+ | cytosol | 1.3.1.10 | - | -
4-methyl-pentanoyl-ACPmalonyl-[acyl-carrier-protein] C-acyltransferase (decarboxylating) | 4-methyl-pentanoyl-ACP + H+ + Malonyl-[acyl-carrier protein] -> 6-methyl-3-oxo-heptanoyl-ACP + acyl carrier protein + CO2 | cytosol | 2.3.1.41 | (g.3249.peg.3379) and (g.3249.peg.1012 or g.3249.peg.3809) | -
6-methyl-3-oxo-heptanoyl-ACPNADP+ oxidoreductase | 6-methyl-3-oxo-heptanoyl-ACP + H+ + NADPH <-> 6-methyl-3-hydroxy-heptanoyl-ACP + NADP+ | cytosol | 1.1.1.100 | g.3249.peg.3971 or g.3249.peg.3340 | -
6-methyl-heptanoyl-ACPmalonyl-[acyl-carrier-protein] C-acyltransferase (decarboxylating) | 6-methyl-heptanoyl-ACP + H+ + Malonyl-[acyl-carrier protein] -> 8-methyl-3-oxo-nonanoyl-ACP + acyl carrier protein + CO2 | cytosol | 2.3.1.41 | (g.3249.peg.3809 or g.3249.peg.1012) and (g.3249.peg.3379) | -
8-methyl-3-oxo-nonanoyl-ACPNADP+ oxidoreductase | 8-methyl-3-oxo-nonanoyl-ACP + H+ + NADPH <-> 8-methyl-3-hydroxy-nonanoyl-ACP + NADP+ | cytosol | 1.1.1.100 | g.3249.peg.3340 or g.3249.peg.3971 | -
8-methyl-nonanoyl-ACPmalonyl-[acyl-carrier-protein] C-acyltransferase (decarboxylating) | 8-methyl-nonanoyl-ACP + H+ + Malonyl-[acyl-carrier protein] -> 10-methyl-3-oxo-undecanoyl-ACP + acyl carrier protein + CO2 | cytosol | 2.3.1.41 | (g.3249.peg.3379) and (g.3249.peg.1012 or g.3249.peg.3809) | -
10-methyl-3-oxo-undecanoyl-ACPNADP+ oxidoreductase | 10-methyl-3-oxo-undecanoyl-ACP + H+ + NADPH <-> 10-methyl-3-hydroxy-undecanoyl-ACP + NADP+ | cytosol | 1.1.1.100 | g.3249.peg.3340 or g.3249.peg.3971 | -
enoyl-[acyl-carrier-protein] reductase (NADH) (n-C12:1) | H+ + NADH + trans-3-cis-5-dodecenoyl-[acyl-carrier protein] -> cis-dodec-5-enoyl-[acyl-carrier protein] (n-C12:1) + NAD+ | cytosol | 1.3.1.9 | - | -
3-oxoacyl-[acyl-carrier-protein] synthase (n-C14:1) | cis-dodec-5-enoyl-[acyl-carrier protein] (n-C12:1) + H+ + Malonyl-[acyl-carrier protein] -> 3-oxo-cis-myristol-7-eoyl-[acyl-carrier protein] + acyl carrier protein + CO2 | cytosol | 2.3.1.41 | - | -
3-hydroxyacyl-CoA ((R)-3-hydroxybutanoyl-CoA) | (R)-3-hydroxybutanoyl-CoA(4-) <-> crotonoyl-CoA(4-) + H2O | cytosol | 4.2.1.55 | g.3249.peg.2660 | -
3-hydroxyacyl-CoA dehydratase (3-hydroxybutanoyl-CoA) | (S)-3-hydroxybutanoyl-CoA(4-) <-> crotonoyl-CoA(4-) + H2O | cytosol | 4.2.1.17 | - | -
fatty-acid--CoA ligase (tetradecanoate) | ATP + CoA + tetradecanoate (n-C14:0) <-> AMP + Diphosphate + Tetradecanoyl-CoA (n-C14:0CoA) | cytosol | - | g.3249.peg.1085 or g.3249.peg.2927 | -
C160 Fatty Acid Activation | ATP + CoA + Hexadecanoate (n-C16:0) -> AMP + Palmitoyl-CoA (n-C16:0CoA) + Diphosphate | cytosol | 6.2.1.3 | g.3249.peg.2927 or g.3249.peg.1085 | -
Fatty-Acid- Coenzyme A Ligase (Hexadecenoate) | ATP + CoA + Hexadecenoate (n-C16:1) <-> AMP + Hexadecenoyl-CoA (n-C16:1CoA) + Diphosphate | cytosol | - | g.3249.peg.1085 or g.3249.peg.2927 | -
C180 Fatty Acid Activation | ATP + CoA + octadecanoate (n-C18:0) -> AMP + Diphosphate + Stearoyl-CoA (n-C18:0CoA) | cytosol | 6.2.1.3 | g.3249.peg.1085 or g.3249.peg.2927 | -
C181 Fatty Acid Activation | ATP + CoA + octadecenoate (n-C18:1) -> AMP + Octadecenoyl-CoA (n-C18:1CoA) + Diphosphate | cytosol | 6.2.1.3 | g.3249.peg.1085 or g.3249.peg.2927 | -
fatty-acid--CoA ligase (ANTEISO15) | ATP + CoA + Fatty acid (Anteiso-C15:0) <-> fa4coa,Anteiso-C15:0 CoA Anteisopentadecanoyl-CoA + AMP + Diphosphate | cytosol | 6.2.1.3 | g.3249.peg.1085 or g.3249.peg.2927 | -
fatty-acid--CoA ligase (ANTEISO17) | ATP + CoA + Fatty acid (Anteiso-C17:0) <-> fa12coa,Anteiso-C17:0 CoA Anteisoheptadecanoyl-CoA + AMP + Diphosphate | cytosol | 6.2.1.3 | g.3249.peg.1085 or g.3249.peg.2927 | -
fatty-acid--CoA ligase (ISO14) | ATP + CoA + Fatty acid (Iso-C14:0) <-> AMP + fa1coa,Iso-C14:0 CoA Isotetradecanoyl-CoA + Diphosphate | cytosol | 6.2.1.3 | g.3249.peg.1085 or g.3249.peg.2927 | -
fatty-acid--CoA ligase (ISO15) | ATP + CoA + Fatty acid (Iso-C15:0) <-> AMP + fa3coa,Iso-C15:0 CoA Isopentadecanoyl-CoA + Diphosphate | cytosol | 6.2.1.3 | g.3249.peg.2927 or g.3249.peg.1085 | -
fatty-acid--CoA ligase (ISO16) | ATP + CoA + Fatty acid (iso-C16:0) <-> AMP + fa6coa,Iso-C16:0 CoA Isohexadecanoyl-CoA + Diphosphate | cytosol | 6.2.1.3 | g.3249.peg.1085 or g.3249.peg.2927 | -
fatty-acid--CoA ligase (ISO17) | ATP + CoA + Fatty acid (Iso-C17:0) <-> AMP + fa11coa, Iso-C17:0 CoA Isoheptadecanoyl-CoA + Diphosphate | cytosol | 6.2.1.3 | g.3249.peg.2927 or g.3249.peg.1085 | -
3-hydroxyacyl-CoA dehydrogenase (acetoacetyl-CoA) | Acetoacetyl-CoA + H+ + NADH <-> (S)-3-hydroxybutanoyl-CoA(4-) + NAD+ | cytosol | 1.1.1.35 | - | -
beta-ketoacyl-ACP synthase | Acetyl-ACP + H+ + Malonyl-[acyl-carrier protein] -> acyl carrier protein + Acetoacetyl-ACP + CO2 | cytosol | 2.3.1.41 | (g.3249.peg.3379) and (g.3249.peg.1012 or g.3249.peg.3809) | -
3-oxoacyl-[acyl-carrier-protein] reductase (n-C4:0) | Acetoacetyl-ACP + H+ + NADPH <-> (3R)-3-Hydroxyacyl-[acyl-carrier protein] + NADP+ | cytosol | 1.1.1.100 | g.3249.peg.3971 or g.3249.peg.3340 | -
3-hydroxyacyl-[acyl-carrier-protein] dehydratase (n-C4:0) | (3R)-3-Hydroxyacyl-[acyl-carrier protein] -> But-2-enoyl-[acyl-carrier protein] + H2O | cytosol | 4.2.1.59 | - | -
enoyl-[acyl-carrier-protein] reductase (NADH) (n-C4:0) | But-2-enoyl-[acyl-carrier protein] + H+ + NADH -> Butyryl-ACP (n-C4:0ACP) + NAD+ | cytosol | 1.3.1.9 | - | -
3-oxoacyl-[acyl-carrier-protein] synthase (n-C6:0) | Butyryl-ACP (n-C4:0ACP) + H+ + Malonyl-[acyl-carrier protein] -> 3-Oxohexanoyl-[acyl-carrier protein] + acyl carrier protein + CO2 | cytosol | 2.3.1.41 | (g.3249.peg.1012 or g.3249.peg.3809) and (g.3249.peg.3379) | -
3-oxoacyl-[acyl-carrier-protein] reductase (n-C6:0) | 3-Oxohexanoyl-[acyl-carrier protein] + H+ + NADPH <-> (R)-3-Hydroxyhexanoyl-[acyl-carrier protein] + NADP+ | cytosol | 1.1.1.100 | g.3249.peg.3971 or g.3249.peg.3340 | -
3-hydroxyacyl-[acyl-carrier-protein] dehydratase (n-C6:0) | (R)-3-Hydroxyhexanoyl-[acyl-carrier protein] -> H2O + trans-Hex-2-enoyl-[acyl-carrier protein] | cytosol | 4.2.1.59 | - | -
enoyl-[acyl-carrier-protein] reductase (NADH) (n-C6:0) | H+ + NADH + trans-Hex-2-enoyl-[acyl-carrier protein] -> Hexanoyl-ACP (n-C6:0ACP) + NAD+ | cytosol | 1.3.1.9 | - | -
3-oxoacyl-[acyl-carrier-protein] synthase (n-C8:0) | H+ + Hexanoyl-ACP (n-C6:0ACP) + Malonyl-[acyl-carrier protein] -> 3-Oxooctanoyl-[acyl-carrier protein] + acyl carrier protein + CO2 | cytosol | 2.3.1.41 | (g.3249.peg.3379) and (g.3249.peg.3809 or g.3249.peg.1012) | -
3-oxoacyl-[acyl-carrier-protein] reductase (n-C8:0) | 3-Oxooctanoyl-[acyl-carrier protein] + H+ + NADPH <-> (R)-3-Hydroxyoctanoyl-[acyl-carrier protein] + NADP+ | cytosol | 1.1.1.100 | g.3249.peg.3340 or g.3249.peg.3971 | -
3-hydroxyacyl-[acyl-carrier-protein] dehydratase (n-C8:0) | (R)-3-Hydroxyoctanoyl-[acyl-carrier protein] -> H2O + trans-Oct-2-enoyl-[acyl-carrier protein] | cytosol | 4.2.1.59 | - | -
enoyl-[acyl-carrier-protein] reductase (NADH) (n-C8:0) | H+ + NADH + trans-Oct-2-enoyl-[acyl-carrier protein] -> NAD+ + Octanoyl-ACP (n-C8:0ACP) | cytosol | 1.3.1.9 | - | -
3-oxoacyl-[acyl-carrier-protein] synthase (n-C10:0) | H+ + Malonyl-[acyl-carrier protein] + Octanoyl-ACP (n-C8:0ACP) -> 3-Oxodecanoyl-[acyl-carrier protein] + acyl carrier protein + CO2 | cytosol | 2.3.1.41 | (g.3249.peg.3809 or g.3249.peg.1012) and (g.3249.peg.3379) | -
3-oxoacyl-[acyl-carrier-protein] reductase (n-C10:0) | 3-Oxodecanoyl-[acyl-carrier protein] + H+ + NADPH <-> (R)-3-Hydroxydecanoyl-[acyl-carrier protein] + NADP+ | cytosol | 1.1.1.100 | g.3249.peg.3971 or g.3249.peg.3340 | -
3-hydroxyacyl-[acyl-carrier-protein] dehydratase (n-C10:0) | (R)-3-Hydroxydecanoyl-[acyl-carrier protein] -> H2O + trans-Dec-2-enoyl-[acyl-carrier protein] | cytosol | 4.2.1.59 | - | -
enoyl-[acyl-carrier-protein] reductase (NADH) (n-C10:0) | H+ + NADH + trans-Dec-2-enoyl-[acyl-carrier protein] -> Decanoyl-ACP (n-C10:0ACP) + NAD+ | cytosol | 1.3.1.9 | - | -
3-oxoacyl-[acyl-carrier-protein] synthase (n-C12:0) | Decanoyl-ACP (n-C10:0ACP) + H+ + Malonyl-[acyl-carrier protein] -> 3-Oxododecanoyl-[acyl-carrier protein] + acyl carrier protein + CO2 | cytosol | 2.3.1.41 | (g.3249.peg.3809 or g.3249.peg.1012) and (g.3249.peg.3379) | -
3-oxoacyl-[acyl-carrier-protein] reductase (n-C12:0) | 3-Oxododecanoyl-[acyl-carrier protein] + H+ + NADPH <-> (R)-3-Hydroxydodecanoyl-[acyl-carrier protein] + NADP+ | cytosol | 1.1.1.100 | g.3249.peg.3971 or g.3249.peg.3340 | -
3-hydroxyacyl-[acyl-carrier-protein] dehydratase (n-C12:0) | (R)-3-Hydroxydodecanoyl-[acyl-carrier protein] -> H2O + trans-Dodec-2-enoyl-[acyl-carrier protein] | cytosol | 4.2.1.59 | - | -
enoyl-[acyl-carrier-protein] reductase (NADH) (n-C12:0) | H+ + NADH + trans-Dodec-2-enoyl-[acyl-carrier protein] -> Dodecanoyl-ACP (n-C12:0ACP) + NAD+ | cytosol | 1.3.1.9 | - | -
3-oxoacyl-[acyl-carrier-protein] synthase (n-C14:0) | Dodecanoyl-ACP (n-C12:0ACP) + H+ + Malonyl-[acyl-carrier protein] -> 3-Oxotetradecanoyl-[acyl-carrier protein] + acyl carrier protein + CO2 | cytosol | 2.3.1.41 | (g.3249.peg.3379) and (g.3249.peg.1012 or g.3249.peg.3809) | -
3-oxoacyl-[acyl-carrier-protein] reductase (n-C14:0) | 3-Oxotetradecanoyl-[acyl-carrier protein] + H+ + NADPH <-> (R)-3-Hydroxytetradecanoyl-[acyl-carrier protein] + NADP+ | cytosol | 1.1.1.100 | g.3249.peg.3340 or g.3249.peg.3971 | -
3-hydroxyacyl-[acyl-carrier-protein] dehydratase (n-C14:0) | (R)-3-Hydroxytetradecanoyl-[acyl-carrier protein] -> H2O + trans-Tetradec-2-enoyl-[acyl-carrier protein] | cytosol | 4.2.1.59 | - | -
enoyl-[acyl-carrier-protein] reductase (NADH) (n-C14:0) | H+ + NADH + trans-Tetradec-2-enoyl-[acyl-carrier protein] -> Myristoyl-ACP (n-C14:0ACP) + NAD+ | cytosol | 1.3.1.9 | - | -
3-oxoacyl-[acyl-carrier-protein] synthase (n-C16:0) | H+ + Malonyl-[acyl-carrier protein] + Myristoyl-ACP (n-C14:0ACP) -> 3-Oxohexadecanoyl-[acyl-carrier protein] + acyl carrier protein + CO2 | cytosol | 2.3.1.41 | (g.3249.peg.1012 or g.3249.peg.3809) and (g.3249.peg.3379) | -
3-oxoacyl-[acyl-carrier-protein] reductase (n-C16:0) | 3-Oxohexadecanoyl-[acyl-carrier protein] + H+ + NADPH <-> R-3-hydroxypalmitoyl-[acyl-carrier protein] + NADP+ | cytosol | 1.1.1.100 | g.3249.peg.3971 or g.3249.peg.3340 | -
3-hydroxyacyl-[acyl-carrier-protein] dehydratase (n-C16:0) | R-3-hydroxypalmitoyl-[acyl-carrier protein] -> H2O + trans-Hexadec-2-enoyl-[acyl-carrier protein] | cytosol | 4.2.1.59 | - | -
enoyl-[acyl-carrier-protein] reductase (NADH) (n-C16:0) | H+ + NADH + trans-Hexadec-2-enoyl-[acyl-carrier protein] -> NAD+ + Palmitoyl-ACP (n-C16:0ACP) | cytosol | 1.3.1.9 | - | -
3-oxoacyl-[acyl-carrier-protein] synthase (n-C18:0) | H+ + Malonyl-[acyl-carrier protein] + Palmitoyl-ACP (n-C16:0ACP) -> 3-Oxooctadecanoyl-[acyl-carrier protein] + acyl carrier protein + CO2 | cytosol | 2.3.1.41 | (g.3249.peg.3379) and (g.3249.peg.3809 or g.3249.peg.1012) | -
3-oxoacyl-[acyl-carrier-protein] reductase (n-C18:0) | 3-Oxooctadecanoyl-[acyl-carrier protein] + H+ + NADPH <-> (R)-3-Hydroxyoctadecanoyl-[acyl-carrier protein] + NADP+ | cytosol | 1.1.1.100 | g.3249.peg.3340 or g.3249.peg.3971 | -
3-hydroxyacyl-[acyl-carrier-protein] dehydratase (n-C18:0) | (R)-3-Hydroxyoctadecanoyl-[acyl-carrier protein] -> H2O + trans-octadec-2-enoyl-[acyl-carrier protein] | cytosol | 4.2.1.59 | - | -
enoyl-[acyl-carrier-protein] reductase (NADH) (n-C18:0) | H+ + NADH + trans-octadec-2-enoyl-[acyl-carrier protein] -> NAD+ + Octadecanoyl-ACP (n-C18:0ACP) | cytosol | 1.3.1.9 | - | -

Subsystem: Fatty acid synthesis